Cardiolipin Biosynthesis CL(10:0/13:0/i-14:0/20:0) (SMP0177285, PW178977)

Organism: Homo sapiens
Category: Metabolite Pathway / Metabolic

Description
Cardiolipin (CL) is an important component of the inner mitochondrial membrane where it constitutes about 20% of the total lipid composition. It is essential for the optimal function of numerous enzymes that are involved in mitochondrial energy metabolism (Wikipedia). Cardiolipin biosynthesis occurs mainly in the mitochondria, but there also exists an alternative synthesis route for CDP-diacylglycerol that takes place in the endoplasmic reticulum. This second route may supplement this pathway. All membrane-localized enzymes are coloured dark green in the image. First, dihydroxyacetone phosphate (or glycerone phosphate) from glycolysis is used by the cytosolic enzyme glycerol-3-phosphate dehydrogenase [NAD(+)] to synthesize sn-glycerol 3-phosphate. Second, the mitochondrial outer membrane enzyme glycerol-3-phosphate acyltransferase esterifies an acyl-group to the sn-1 position of sn-glycerol 3-phosphate to form 1-acyl-sn-glycerol 3-phosphate (lysophosphatidic acid or LPA). Third, the enzyme 1-acyl-sn-glycerol-3-phosphate acyltransferase converts LPA into phosphatidic acid (PA or 1,2-diacyl-sn-glycerol 3-phosphate) by esterifying an acyl-group to the sn-2 position of the glycerol backbone. PA is then transferred to the inner mitochondrial membrane to continue cardiolipin synthesis. Fourth, magnesium-dependent phosphatidate cytidylyltransferase catalyzes the conversion of PA into CDP-diacylglycerol. Fifth, CDP-diacylglycerol--glycerol-3-phosphate 3-phosphatidyltransferase synthesizes phosphatidylglycerophosphate (PGP). Sixth, phosphatidylglycerophosphatase and protein-tyrosine phosphatase dephosphorylates PGP to form phosphatidylglycerol (PG). Last, cardiolipin synthase catalyzes the synthesis of cardiolipin by transferring a phosphatidyl group from a second CDP-diacylglycerol to PG. It requires a divalent metal cation cofactor.

Reactions among these elements
1. Dihydroxyacetone phosphate + NADH => Glycerol 3-phosphate + NAD; enzyme: Glycerol-3-phosphate dehydrogenase [NAD(+)], cytoplasmic (GPD1)
2. Decanoyl-CoA + Glycerol 3-phosphate => Coenzyme A + LysoPA(10:0/0:0); enzyme: Glycerol-3-phosphate acyltransferase (GPAM), glycerol-3-phosphate acyltransferase
3. LysoPA(10:0/0:0) + Tridecanoyl-CoA => Coenzyme A + PA(10:0/13:0); enzyme: 1-Acyl-sn-glycerol-3-phosphate acyltransferase epsilon

Proteins
Glycerol-3-phosphate dehydrogenase [NAD(+)], cytoplasmic (GPD1, P21695); 1-Acyl-sn-glycerol-3-phosphate acyltransferase epsilon (AGPAT5, Q9NUQ2); Phosphatidate cytidylyltransferase 2 (CDS2, O95674); CDP-diacylglycerol--glycerol-3-phosphate 3-phosphatidyltransferase, mitochondrial (PGS1, Q32NB8); Phosphatidylglycerophosphatase and protein-tyrosine phosphatase 1 (PTPMT1, Q8WUK0); Cardiolipin synthase (CRLS1, Q9UJA2); Glycerol-3-phosphate acyltransferase

Genes in the diagram
GPAM

Metabolites
Coenzyme A; Cytidine monophosphate; Cytidine triphosphate; Decanoyl-CoA; Dihydroxyacetone phosphate; Glycerol 3-phosphate; Hydrogen Ion; LysoPA(10:0/0:0); NAD; NADH; PA(10:0/13:0); PG(16:0/16:0); Phosphate; Pyrophosphate; Tridecanoyl-CoA; Water

References
PMID 16678169, PMID 21173190, PMID 22409430, PMID 16460752, PMID 24549054, PMID 7772607, PMID 14702039, PMID 17974005